AGORA2 Staphylococcus aureus M0871: Aminosugar metabolism
Organism: Staphylococcus aureus M0871
13 reactions and 16 genes.

1. N-Acetylneuraminate lyase, EC 4.1.3.3
   N-acetylneuraminate -> N-acetyl-D-mannosamine + Pyruvate  (cytosol)
   Genes: B465_RS05380
   Rhea 23299; KEGG R01811; MetaNetX MNXR95296

2. N-Acetyl-D-Mannosamine Kinase, EC 2.7.1.60
   N-acetyl-D-mannosamine + ATP -> N-acetyl-D-mannosamine 6-phosphate(2-) + ADP + H+  (cytosol)
   Genes: B465_RS05385
   Rhea 25256; KEGG R02705; MetaNetX MNXR95805

3. N-acetylmannosamine 6-phosphate epimerase, EC 5.1.3.9
   N-acetyl-D-mannosamine 6-phosphate(2-) <-> N-acetyl-D-glucosamine 6-phosphate(2-)  (cytosol)
   Genes: B465_RS05395
   MetaNetX MNXR81674

4. N-Acetylglucosamine-6-Phosphate Deacetylase, EC 3.5.1.25
   N-acetyl-D-glucosamine 6-phosphate(2-) + H2O -> Acetate + D-Glucosamine 6-phosphate  (cytosol)
   Genes: B465_RS07220
   Rhea 22939; KEGG R02059; MetaNetX MNXR95528

5. Glucosamine-6-Phosphate Deaminase, EC 3.5.99.6
   D-Glucosamine 6-phosphate + H2O -> D-Fructose 6-phosphate + Ammonium  (cytosol)
   Genes: B465_RS06575
   Rhea 12175; KEGG R00765; MetaNetX MNXR99905

6. Glutamine-Fructose-6-Phosphate Transaminase, EC 2.6.1.16
   D-Fructose 6-phosphate + L-glutamine -> D-Glucosamine 6-phosphate + L-glutamate  (cytosol)
   Genes: 1213729.3.2037.peg
   MetaNetX MNXR100107

7. UDP-N-acetyl-D-glucosamine 2-epimerase (Hydrolysis), EC 3.2.1.183, 5.1.3.14, 5.1.3.7
   H2O + UDP-N-acetyl-alpha-D-glucosamine(2-) <-> N-acetyl-D-mannosamine + H+ + UDP  (cytosol)
   Genes: B465_RS04650 or B465_RS04605 or B465_RS14130
   KEGG R00414; MetaNetX MNXR105025

8. UDP-N-Acetylglucosamine Diphosphorylase, EC 2.7.7.23
   N-Acetyl-D-glucosamine 1-phosphate + H+ + UTP -> Diphosphate + UDP-N-acetyl-alpha-D-glucosamine(2-)  (cytosol)
   Genes: 1213729.3.420_5_4.peg
   MetaNetX MNXR105033

9. UDP-N-acetylglucosamine 2-epimerase, EC 5.1.3.14
   UDP-N-acetyl-alpha-D-glucosamine(2-) <-> UDP-N-acetyl-D-mannosamine  (cytosol)
   Genes: B465_RS04605 or B465_RS14130 or B465_RS04650
   MetaNetX MNXR55976

10. beta-1,4-N-acetylmannosaminyltransferase, EC 2.4.1.187
   UDP-N-acetyl-D-mannosamine + Undecaprenyl diphospho N-acetyl-glucosamine <-> N-Acetyl-beta-D-mannosaminyl-1,4-N-acetyl-D- glucosaminyldiphosphoundecaprenol + H+ + UDP  (cytosol)
   Genes: B465_RS06900
   MetaNetX MNXR71097

11. UDP-N-acetyl-D-mannosamine oxidoreductase, EC 1.1.1.336
   H2O + 2 NAD+ + UDP-N-acetyl-D-mannosamine -> 3 H+ + 2 NADH + UDP-N-acetyl-D-mannosaminouronate  (cytosol)
   Genes: B465_RS04645
   MetaNetX MNXR55975

12. UDP-N-Acetylglucosamine 4-Epimerase, EC 5.1.3.7
   UDP-N-acetyl-alpha-D-glucosamine(2-) <-> UDP-N-acetyl-D-galactosamine(2-)  (cytosol)
   Genes: B465_RS04640 or B465_RS04465
   MetaNetX MNXR55978

13. UDP-N-acetylglucosamine 1-carboxyvinyltransferase (EC 2.5.1.7)
   Phosphoenolpyruvate + UDP-N-acetyl-alpha-D-glucosamine(2-) <-> phosphate + UDP-N-acetyl-3-O-(1-carboxyvinyl)-D-glucosamine  (cytosol)
   Genes: B465_RS14075 or B465_RS14195
   MetaNetX MNXR55980

Genes: B465_RS05380, B465_RS07220, B465_RS05395, B465_RS05385, B465_RS06575, 1213729.3.2037.peg, B465_RS06900, B465_RS04645, B465_RS04605, B465_RS14130, B465_RS04650, B465_RS04640, B465_RS04465, B465_RS14075, B465_RS14195, 1213729.3.420_5_4.peg